# 2-Oxocarboxylic acid metabolism - Helicobacter felis
KEGG pathway hfe01210
Organism: Helicobacter felis (Prokaryotes > Bacteria > Campylobacterota > Helicobacter)
Projected from a reference pathway through KEGG orthologs, so not all of it need apply to this organism.
Class: Pathway map

[Citrate cycle, first carbon oxidation, oxaloacetate => 2-oxoglutarate (module M00010, complete in this genome)]
(1) Oxaloacetate + Acetyl-CoA => Citrate. Citrate + CoA <=> Acetyl-CoA + H2O + Oxaloacetate (R00351, EC 2.3.3.1, 2.3.3.5). Catalysed by citrate synthase: gltA (HFELIS_06270); 2-methylcitrate synthase: HFELIS_09400.
(2) Citrate => Isocitrate. Citrate <=> cis-Aconitate + H2O (R01325, EC 4.2.1.3). Catalysed by aconitate hydratase 2 / 2-methylisocitrate dehydratase: acnB (HFELIS_02910). Then: Isocitrate <=> cis-Aconitate + H2O (R01900, EC 4.2.1.3). Catalysed by aconitate hydratase 2 / 2-methylisocitrate dehydratase: acnB. Alternatively: Citrate <=> Isocitrate (R01324, EC 4.2.1.3). Catalysed by aconitate hydratase 2 / 2-methylisocitrate dehydratase: acnB.
(3) Isocitrate => 2-Oxoglutarate. Isocitrate + NADP+ <=> Oxalosuccinate + NADPH + H+ (R01899, EC 1.1.1.42). Catalysed by isocitrate dehydrogenase: leuB (HFELIS_06280). Then: Oxalosuccinate <=> 2-Oxoglutarate + CO2 (R00268, EC 1.1.1.42). Catalysed by isocitrate dehydrogenase: leuB. Alternatively: Isocitrate + NADP+ <=> 2-Oxoglutarate + CO2 + NADPH + H+ (R00267, EC 1.1.1.42). Catalysed by isocitrate dehydrogenase: leuB.

[Valine/isoleucine biosynthesis, pyruvate => valine / 2-oxobutanoate => isoleucine (module M00019, partly present)]
(1) Pyruvate => (S)-2-Acetolactate. Reaction R00226. No gene is listed for this step.
(2) (S)-2-Acetolactate <=> 3-Hydroxy-3-methyl-2-oxobutanoic acid (R05071, EC 1.1.1.86). Catalysed by ketol-acid reductoisomerase: ilvC (HFELIS_10840).
(3) 3-Hydroxy-3-methyl-2-oxobutanoic acid => (R)-2,3-Dihydroxy-3-methylbutanoate. (R)-2,3-Dihydroxy-3-methylbutanoate + NADP+ <=> 3-Hydroxy-3-methyl-2-oxobutanoic acid + NADPH + H+ (R04440, EC 1.1.1.86). Catalysed by ketol-acid reductoisomerase: ilvC.
- Alternative to steps 2-3: (S)-2-Acetolactate => (R)-2,3-Dihydroxy-3-methylbutanoate. (R)-2,3-Dihydroxy-3-methylbutanoate + NADP+ <=> (S)-2-Acetolactate + NADPH + H+ (R04439, EC 1.1.1.86). Catalysed by ketol-acid reductoisomerase: ilvC.
(4) (R)-2,3-Dihydroxy-3-methylbutanoate => 3-Methyl-2-oxobutanoic acid. Reaction R04441. No gene is listed for this step.
(5) 3-Methyl-2-oxobutanoic acid <=> L-Valine. L-Valine + 2-Oxoglutarate <=> 3-Methyl-2-oxobutanoic acid + L-Glutamate (R01214, EC 2.6.1.42). Catalysed by branched-chain amino acid aminotransferase: ilvE (HFELIS_13670).
(6) New starting compound: 2-Oxobutanoate => (S)-2-Aceto-2-hydroxybutanoate. Reaction R08648. No gene is listed for this step.
(7) (S)-2-Aceto-2-hydroxybutanoate <=> (R)-3-Hydroxy-3-methyl-2-oxopentanoate (R05069, EC 1.1.1.86). Catalysed by ketol-acid reductoisomerase: ilvC.
(8) (R)-3-Hydroxy-3-methyl-2-oxopentanoate => (R)-2,3-Dihydroxy-3-methylpentanoate. (R)-2,3-Dihydroxy-3-methylpentanoate + NADP+ <=> (R)-3-Hydroxy-3-methyl-2-oxopentanoate + NADPH + H+ (R05068, EC 1.1.1.86). Catalysed by ketol-acid reductoisomerase: ilvC.
(9) (R)-2,3-Dihydroxy-3-methylpentanoate => (S)-3-Methyl-2-oxopentanoic acid. Reaction R05070. No gene is listed for this step.
(10) (S)-3-Methyl-2-oxopentanoic acid <=> L-Isoleucine. L-Isoleucine + 2-Oxoglutarate <=> (S)-3-Methyl-2-oxopentanoic acid + L-Glutamate (R02199, EC 2.6.1.42). Catalysed by branched-chain amino acid aminotransferase: ilvE.

[Further reactions]
- L-Aspartate => 4-Phospho-L-aspartate. ATP + L-Aspartate <=> ADP + 4-Phospho-L-aspartate (R00480, EC 2.7.2.4). Catalysed by aspartate kinase: lysC (HFELIS_04100).
- 4-Phospho-L-aspartate => L-Aspartate 4-semialdehyde. L-Aspartate 4-semialdehyde + Orthophosphate + NADP+ <=> 4-Phospho-L-aspartate + NADPH + H+ (R02291, EC 1.2.1.11). Catalysed by aspartate-semialdehyde dehydrogenase: asd (HFELIS_05690).
- Links 2-Oxoglutarate + L-Phenylalanine and L-Glutamate + Phenylpyruvate. L-Phenylalanine + 2-Oxoglutarate <=> Phenylpyruvate + L-Glutamate (R00694, EC 2.6.1.1). Catalysed by aspartate aminotransferase: aspB (HFELIS_01330).
- Links 2-Oxoglutarate + L-Tyrosine and L-Glutamate + 3-(4-Hydroxyphenyl)pyruvate. L-Tyrosine + 2-Oxoglutarate <=> 3-(4-Hydroxyphenyl)pyruvate + L-Glutamate (R00734, EC 2.6.1.1). Catalysed by aspartate aminotransferase: aspB.
- 2-Oxoglutarate => Succinyl-CoA. 2 Reduced ferredoxin + Succinyl-CoA + CO2 + 2 H+ <=> 2 Oxidized ferredoxin + 2-Oxoglutarate + CoA (R01197, EC 1.2.7.11, 1.2.7.3). Catalysed by 2-oxoglutarate/2-oxoacid ferredoxin oxidoreductase subunit alpha: oorA (HFELIS_09240); 2-oxoglutarate/2-oxoacid ferredoxin oxidoreductase subunit beta: oorB (HFELIS_09230); 2-oxoglutarate ferredoxin oxidoreductase subunit delta: oorD (HFELIS_09250); 2-oxoglutarate ferredoxin oxidoreductase subunit gamma: oorC (HFELIS_09220).
- Pyruvate => Acetyl-CoA. 2 Reduced ferredoxin + Acetyl-CoA + CO2 + 2 H+ <=> 2 Oxidized ferredoxin + Pyruvate + CoA (R01196, EC 1.2.7.1, 1.2.7.11). Catalysed by pyruvate ferredoxin oxidoreductase alpha subunit: HFELIS_07810; pyruvate ferredoxin oxidoreductase beta subunit: HFELIS_07820; pyruvate ferredoxin oxidoreductase delta subunit: HFELIS_07800; 2-oxoglutarate/2-oxoacid ferredoxin oxidoreductase subunit alpha: oorA; 2-oxoglutarate/2-oxoacid ferredoxin oxidoreductase subunit beta: oorB.
- 2-Oxobutanoate => Propanoyl-CoA. 2 Oxidized ferredoxin + 2-Oxobutanoate + CoA <=> 2 Reduced ferredoxin + Propanoyl-CoA + CO2 + 2 H+ (R01199, EC 1.2.7.1). Catalysed by pyruvate ferredoxin oxidoreductase alpha subunit: HFELIS_07810; pyruvate ferredoxin oxidoreductase beta subunit: HFELIS_07820; pyruvate ferredoxin oxidoreductase delta subunit: HFELIS_07800.
- 2-Oxobutanoate <=> (S)-2-Aminobutanoate. (S)-2-Aminobutanoate + 2-Oxoglutarate <=> 2-Oxobutanoate + L-Glutamate (R10991, EC 2.6.1.42). Catalysed by branched-chain amino acid aminotransferase: ilvE.
- Oxaloacetate <=> L-Aspartate. L-Aspartate + 2-Oxoglutarate <=> Oxaloacetate + L-Glutamate (R00355, EC 2.6.1.1). Catalysed by aspartate aminotransferase: aspB.
- 4-Methyl-2-oxopentanoate <=> L-Leucine. L-Leucine + 2-Oxoglutarate <=> 4-Methyl-2-oxopentanoate + L-Glutamate (R01090, EC 2.6.1.42). Catalysed by branched-chain amino acid aminotransferase: ilvE.
- Links 2-Oxo-5-methylthiopentanoic acid and Homomethionine. 2-Oxo-5-methylthiopentanoic acid + L-Amino acid <=> Homomethionine + 2-Oxo acid (R08622, EC 2.6.1.-). Catalysed by branched-chain amino acid aminotransferase: ilvE.
- Links 2-Oxo-6-methylthiohexanoic acid and Dihomomethionine. 2-Oxo-6-methylthiohexanoic acid + L-Amino acid <=> Dihomomethionine + 2-Oxo acid (R08626, EC 2.6.1.-). Catalysed by branched-chain amino acid aminotransferase: ilvE.

[Modules complete in this genome]
- Citrate cycle, first carbon oxidation, oxaloacetate => 2-oxoglutarate (M00010)
